SRR9220731.asm1 (Gibbons-Lab/2021_microbiome_course_data): Folate Metabolism
Organism: an organism or community that the file does not name
13 reactions and 13 genes.
The model file names no subsystems; reactions are grouped by the subsystem or pathway that their identifiers have in BiGG, VMH, KEGG or MetaCyc, so a group may be only a fragment of its pathway.

reaction | equation | compartment | EC | gene rule | PMID
FOLR2: Folate reductase | Folate + NADPH + H+ -> 7,8-Dihydrofolate + NADP+ | cytosol | 1.5.1.3 | k141_23_123 | -
FTHFLi: Formate-tetrahydrofolate ligase | ATP + Formate + 5,6,7,8-Tetrahydrofolate -> 10-Formyltetrahydrofolate + ADP + Phosphate | cytosol | 6.3.4.3 | k141_3_23 or k141_40_62 | -
MTHFC: Methenyltetrahydrofolate cyclohydrolase | H2O + 5,10-Methenyltetrahydrofolate <-> 10-Formyltetrahydrofolate + H+ | cytosol | 1.5.1.15, 3.5.4.9 | k141_3_23 or k141_40_62 | -
GCALDD: Glycolaldehyde dehydrogenase | Glycolaldehyde + H2O + NAD+ -> Glycolate + 2 H+ + NADH | cytosol | 1.2.1.21 | k141_64_131 | -
GLYCL: Glycine Cleavage System | Glycine + NAD+ + 5,6,7,8-Tetrahydrofolate -> CO2 + 5,10-Methylenetetrahydrofolate + NADH + Ammonium | cytosol | 1.4.4.2, 1.8.1.4, 2.1.2.10 | k141_64_81 or (k141_23_85 and k141_26_20) or (k141_26_20 and k141_64_81) | -
MTHFD: Methylenetetrahydrofolate dehydrogenase (NADP) | 5,10-Methylenetetrahydrofolate + NADP+ <-> 5,10-Methenyltetrahydrofolate + NADPH | cytosol | 1.5.1.5 | k141_3_23 or k141_40_62 | -
MTHFC_1: Methenyltetrahydrofolate cyclohydrolase | H2O + 5,10-Methenyltetrahydrofolate -> 10-Formyltetrahydrofolate + H+ | cytosol | 1.5.1.15, 3.5.4.9 | k141_3_23 | -
THFAT: Tetrahydrofolate aminomethyltransferase | H2O + 5,10-Methenyltetrahydrofolate -> 5-Formyltetrahydrofolate + H+ | cytosol | 2.1.2.10 | k141_64_37 | -
FTHFCL: 5 formethyltetrahydrofolate cyclo ligase | 5-Formyltetrahydrofolate + ATP -> ADP + 5,10-Methenyltetrahydrofolate + Phosphate | cytosol | 6.3.3.2 | k141_23_16 | -
MTHFD2i: Methylenetetrahydrofolate dehydrogenase  NAD | 5,10-Methylenetetrahydrofolate + NAD+ -> 5,10-Methenyltetrahydrofolate + NADH | cytosol | 1.5.1.15 | k141_3_23 | -
MTHFR3: 5 10 methylenetetrahydrofolatereductase  NADPH | 2 H+ + 5,10-Methylenetetrahydrofolate + NADPH -> 5-Methyltetrahydrofolate + NADP+ | cytosol | 1.5.1.20 | k141_39_3 | -
HPPK: 2-amino-4-hydroxy-6-hydroxymethyldihydropteridine diphosphokinase | 2 Amino 4 hydroxy 6 hydroxymethyl 7 8 dihydropteridine + ATP -> 2 Amino 4 hydroxy 6 hydroxymethyl 7 8 dihydropteridine diphosphate + AMP + H+ | cytosol | - | k141_55_2 or k141_55_4 | -
FOLD3: Dihydropteroate synthase | 2 Amino 4 hydroxy 6 hydroxymethyl 7 8 dihydropteridine diphosphate + 4-Aminobenzoate -> Dihydropteroate + Diphosphate | cytosol | 2.5.1.15 | k141_55_3 | -

Genes: k141_55_3, k141_23_123, k141_23_16, k141_3_23, k141_40_62, k141_64_131, k141_64_81, k141_23_85, k141_26_20, k141_55_2, k141_55_4, k141_39_3, k141_64_37